# Cationic antimicrobial peptide (CAMP) resistance - Pseudomonas sp. UW4
KEGG pathway ppuu01503
Organism: Pseudomonas sp. UW4 (Prokaryotes > Bacteria > other Gammaproteobacteria > Pseudomonas)
Genes are placed on KEGG's reference pathway by orthology. The organism may not use every step.
Class: Human Diseases > Drug resistance: antimicrobial

Interactions and regulation (reference wiring, genes placed by orthology):
Key: -> activation, -| inhibition, => induced expression, =| repressed expression, --- binding, -+- dissociation, ..> indirect effect, -/- lost interaction, ... state change.
C18G peptide -> phoQ
phoQ -> phoP
PputUW4_03930 [cpxR] => amiC; PputUW4_01281 [degP]; dsbA; PputUW4_03982 [PPIA]
PputUW4_02439 [acrA]/PputUW4_01213 [acrA]/PputUW4_04378 [acrA] --- PputUW4_01212 [acrB]/PputUW4_04379 [acrB]/PputUW4_02438 [acrB]
the complex of PputUW4_02439 [acrA]/PputUW4_01213 [acrA]/PputUW4_04378 [acrA] + PputUW4_01212 [acrB]/PputUW4_04379 [acrB]/PputUW4_02438 [acrB] --- tolC
lpxA -> KDO2-lipid A

Genes:
phoQ (PputUW4_04127): sensor histidine kinase PhoQ [K07637; EC 2.7.13.3]
phoP (PputUW4_04128): DNA-binding response regulator PhoP [K07660]
PputUW4_01297: transmembrane sulfatase [K03760; EC 2.7.8.43]
PputUW4_03930: two component transcriptional regulator [K07662]
amiC (PputUW4_00449): N-acetylmuramoyl-L-alanine amidase [K01448; EC 3.5.1.28]
PputUW4_01281: protease Do [K04771; EC 3.4.21.107]
dsbA (PputUW4_00074): thiol:disulfide interchange protein [K03673; EC 1.8.4.15]
PputUW4_03982: peptidyl-prolyl cis-trans isomerase, cyclophilin type [K03767; EC 5.2.1.8]
PputUW4_02439: multidrug efflux RND membrane fusion protein [K03585]
PputUW4_01213: multidrug efflux RND membrane fusion protein [K03585]
PputUW4_04378: RND family multidrug transporter membrane fusion protein [K03585]
PputUW4_01212: multidrug efflux RND inner membrane transporter [K18138]
PputUW4_04379: RND multidrug efflux transporter [K18138]
PputUW4_02438: multidrug efflux system transmembrane protein [K18138]
tolC (PputUW4_00420): outer membrane protein TolC [K12340]
lpxA (PputUW4_01100): UDP-N-acetylglucosamine acyltransferase [K00677; EC 2.3.1.129]
PputUW4_01143: transmembrane acid tolerance protein [K14205; EC 2.3.2.3]
